Plant polysaccharide degradation in Bacteroides nov ERR1022359
Subsystem of AGORA2 Bacteroides nov ERR1022359, a genome-scale metabolic model of Bacteroides nov ERR1022359, version 2.01. It holds 5 reactions and 4 genes.

- Arabinotriose + 2 H2O => 3 L-arabinose in the periplasm. arabinotriose arabinosidase, periplasmatic, no gene assigned.
- H2O + Stachyose <=> D-Galactose + Raffinose in the cytosol. a-galactosidase (stachyose) (EC 3.2.1.22), encoded by ERR1022359.contigs.RAST.CDS.1648 or ERR1022359.contigs.RAST.CDS.26.
- H2O + Raffinose => D-Galactose + Sucrose in the cytosol. Raffinose galactohydrolase (EC 3.2.1.22), encoded by ERR1022359.contigs.RAST.CDS.1648 or ERR1022359.contigs.RAST.CDS.26.
- H2O + Raffinose => D-Fructose + Melibiose in the cytosol. raffinose hydrolyzing enzyme (EC 3.2.1.26), encoded by ERR1022359.contigs.RAST.CDS.1895 or ERR1022359.contigs.RAST.CDS.1894.
- H2O + Melibiose => D-Galactose + D-glucose in the cytosol. a-galactosidase (melibiose) (EC 3.2.1.22), encoded by ERR1022359.contigs.RAST.CDS.26 or ERR1022359.contigs.RAST.CDS.1648.